L_lactis_NZ9000 (DriesClose/Validation-PaRMMoSaHN): GDP-mannose biosynthesis
Organism: an organism or community that the file does not name
6 reactions and 2 genes.

1. D-glucose-6-phosphate aldose-ketose-isomerase (rxn00558_c0), EC 5.3.1.9
   D-glucose-6-phosphate <=> D-fructose-6-phosphate  (cytosol)
   Genes: KDHFCO_12730

2. D-mannose-6-phosphate aldose-ketose-isomerase (rxn00559_c0), EC 5.3.1.8
   D-mannose-6-phosphate <=> D-fructose-6-phosphate  (cytosol)
   Genes: KDHFCO_09275

3. beta-D-Glucose 6-phosphate ketol-isomerase (rxn02380_c0), EC 5.3.1.9
   beta-D-Glucose 6-phosphate <=> D-fructose-6-phosphate  (cytosol)
   Genes: KDHFCO_12730

4. alpha-D-Glucose 6-phosphate ketol-isomerase (rxn01977_c0), EC 5.3.1.9
   D-glucose-6-phosphate <=> beta-D-Glucose 6-phosphate  (cytosol)
   Genes: KDHFCO_12730

5. D-mannose-6-phosphate aldose-ketose-isomerase (rxn15270_c0), EC 5.3.1.8
   D-mannose-6-phosphate <=> 6-O-phosphonato-beta-D-fructofuranose  (cytosol)
   Genes: KDHFCO_09275

6. alpha-D-Glucose 6-phosphate ketol-isomerase (rxn15364_c0), EC 5.3.1.9
   6-O-phosphonato-alpha-D-glucopyranose <=> 6-O-phosphonato-beta-D-fructofuranose  (cytosol)
   Genes: KDHFCO_12730

Genes: KDHFCO_12730, KDHFCO_09275